Pathway: Carbon metabolism - Phascolarctos cinereus (koala)
KEGG pathway pcw01200
Organism: Phascolarctos cinereus (koala) (Eukaryotes > Animals > Mammals > other Metatheria)
Projected from a reference pathway through KEGG orthologs, so not all of it need apply to this organism.
Class: Pathway map

Carbon metabolism is the most basic aspect of life. This map presents an overall view of central carbon metabolism, where the number of carbons is shown for each compound denoted by a circle, excluding a cofactor (CoA, CoM, THF, or THMPT) that is replaced by an asterisk. The map contains carbon utilization pathways of glycolysis (map00010), pentose phosphate pathway (map00030), and citrate cycle (map00020), and six known carbon fixation pathways (map00710 and map00720) as well as some pathways of methane metabolism (map00680). The six carbon fixation pathways are: (1) reductive pentose phosphate cycle (Calvin cycle) in plants and cyanobacteria that perform oxygenic photosynthesis, (2) reductive citrate cycle in photosynthetic green sulfur bacteria and some chemolithoautotrophs, (3) 3-hydroxypropionate bi-cycle in photosynthetic green nonsulfur bacteria, two variants of 4-hydroxybutyrate pathways in Crenarchaeota called (4) hydroxypropionate-hydroxybutyrate cycle and (5) dicarboxylate-hydroxybutyrate cycle, and (6) reductive acetyl-CoA pathway in methanogenic bacteria.

Pentose phosphate pathway (Pentose phosphate cycle) (module M00004, complete in this genome):
1. beta-D-Glucose 6-phosphate => D-Glucono-1,5-lactone 6-phosphate. beta-D-Glucose 6-phosphate + NADP+ <=> D-Glucono-1,5-lactone 6-phosphate + NADPH + H+ (R02736, EC 1.1.1.363, 1.1.1.49). Catalysed by glucose-6-phosphate 1-dehydrogenase: G6PD (110200335); hexose-6-phosphate dehydrogenase: H6PD (110199547). Alternatively: beta-D-Glucose 6-phosphate + NAD+ <=> D-Glucono-1,5-lactone 6-phosphate + NADH + H+ (R10907, EC 1.1.1.363). Catalysed by glucose-6-phosphate 1-dehydrogenase: G6PD.
2. D-Glucono-1,5-lactone 6-phosphate => 6-Phospho-D-gluconate. D-Glucono-1,5-lactone 6-phosphate + H2O <=> 6-Phospho-D-gluconate (R02035, EC 3.1.1.31). Catalysed by 6-phosphogluconolactonase: PGLS (110214135); hexose-6-phosphate dehydrogenase: H6PD.
3. 6-Phospho-D-gluconate => D-Ribulose 5-phosphate. 6-Phospho-D-gluconate + NADP+ <=> D-Ribulose 5-phosphate + CO2 + NADPH + H+ (R01528, EC 1.1.1.44). Catalysed by 6-phosphogluconate dehydrogenase: PGD (110199343). Alternatively: 6-Phospho-D-gluconate + NAD+ <=> D-Ribulose 5-phosphate + CO2 + NADH + H+ (R10221, EC 1.1.1.343). Catalysed by 6-phosphogluconate dehydrogenase: PGD.
4. D-Ribulose 5-phosphate <=> D-Xylulose 5-phosphate (R01529, EC 5.1.3.1). Catalysed by ribulose-phosphate 3-epimerase: RPE (110223332).
5. From the product of step 3: D-Ribulose 5-phosphate <=> D-Ribose 5-phosphate. D-Ribose 5-phosphate <=> D-Ribulose 5-phosphate (R01056, EC 5.3.1.6). Catalysed by ribose 5-phosphate isomerase A: RPIA (110202785).
6. D-Ribose 5-phosphate + D-Xylulose 5-phosphate <=> Sedoheptulose 7-phosphate + D-Glyceraldehyde 3-phosphate. Sedoheptulose 7-phosphate + D-Glyceraldehyde 3-phosphate <=> D-Ribose 5-phosphate + D-Xylulose 5-phosphate (R01641, EC 2.2.1.1). Catalysed by transketolase: 110192953, TKTL1 (110201545), TKT (110204174).
7. Sedoheptulose 7-phosphate + D-Glyceraldehyde 3-phosphate <=> D-Erythrose 4-phosphate + D-Fructose 6-phosphate (R08575, EC 2.2.1.2). Catalysed by transaldolase: TALDO1 (110202972).
8. D-Erythrose 4-phosphate + D-Xylulose 5-phosphate <=> D-Fructose 6-phosphate + D-Glyceraldehyde 3-phosphate. D-Fructose 6-phosphate + D-Glyceraldehyde 3-phosphate <=> D-Erythrose 4-phosphate + D-Xylulose 5-phosphate (R01067, EC 2.2.1.1). Catalysed by transketolase: 110192953, TKTL1, TKT.
9. D-Fructose 6-phosphate <=> alpha-D-Glucose 6-phosphate. alpha-D-Glucose 6-phosphate <=> D-Fructose 6-phosphate (R13199, EC 5.3.1.9). Catalysed by glucose-6-phosphate isomerase: GPI (110207393).
10. alpha-D-Glucose 6-phosphate <=> beta-D-Glucose 6-phosphate (R02739, EC 5.3.1.9). Catalysed by glucose-6-phosphate isomerase: GPI.

Glycolysis (Embden-Meyerhof pathway), glucose => pyruvate (module M00001, complete in this genome):
1. alpha-D-Glucose => alpha-D-Glucose 6-phosphate. ATP + alpha-D-Glucose <=> ADP + alpha-D-Glucose 6-phosphate (R01786, EC 2.7.1.1, 2.7.1.2). Catalysed by hexokinase: HK1 (110200049), HKDC1 (110200090), HK2 (110207611), HK3 (110216727); glucokinase: GCK (110206409). Alternatively: alpha-D-Glucose + ADP <=> alpha-D-Glucose 6-phosphate + AMP (R09085, EC 2.7.1.147). Catalysed by ADP-dependent glucokinase: ADPGK (110213901).
2. alpha-D-Glucose 6-phosphate <=> D-Fructose 6-phosphate. Reaction R13199 (GPI), as in step 9 of module M00004.
3. D-Fructose 6-phosphate => D-Fructose 1,6-bisphosphate. ATP + D-Fructose 6-phosphate <=> ADP + D-Fructose 1,6-bisphosphate (R00756, EC 2.7.1.11). Catalysed by 6-phosphofructokinase 1: PFKM (110201468), PFKL (110203493), PFKP (110211229).
4. D-Fructose 1,6-bisphosphate <=> Glycerone phosphate + D-Glyceraldehyde 3-phosphate (R01068, EC 4.1.2.13). Catalysed by fructose-bisphosphate aldolase, class I: ALDOC (110192279), ALDOB (110219117), ALDOA (110221919).
5. Glycerone phosphate <=> D-Glyceraldehyde 3-phosphate. D-Glyceraldehyde 3-phosphate <=> Glycerone phosphate (R01015, EC 5.3.1.1). Catalysed by triosephosphate isomerase (TIM): TPI1 (110213792).
6. D-Glyceraldehyde 3-phosphate <=> 3-Phospho-D-glyceroyl phosphate. D-Glyceraldehyde 3-phosphate + Orthophosphate + NAD+ <=> 3-Phospho-D-glyceroyl phosphate + NADH + H+ (R01061, EC 1.2.1.12). Catalysed by glyceraldehyde 3-phosphate dehydrogenase (phosphorylating): 110200972, GAPDH (110213727), 110216028.
7. 3-Phospho-D-glyceroyl phosphate <=> 3-Phospho-D-glycerate. ATP + 3-Phospho-D-glycerate <=> ADP + 3-Phospho-D-glyceroyl phosphate (R01512, EC 2.7.2.3). Catalysed by phosphoglycerate kinase: PGK1 (110193012), 110216465.
8. 3-Phospho-D-glycerate <=> 2-Phospho-D-glycerate. 2-Phospho-D-glycerate <=> 3-Phospho-D-glycerate (R01518, EC 5.4.2.11). Catalysed by 2,3-bisphosphoglycerate-dependent phosphoglycerate mutase: PGAM2 (110192542), PGAM1 (110215480), 110223952.
9. 2-Phospho-D-glycerate <=> Phosphoenolpyruvate. 2-Phospho-D-glycerate <=> Phosphoenolpyruvate + H2O (R00658, EC 4.2.1.11). Catalysed by enolase 1/2/3: ENO3 (110194467), ENO1 (110199616), 110199627, ENO2 (110213863), 110215061; enolase 4: ENO4 (110209549).
10. Phosphoenolpyruvate => Pyruvate. ATP + Pyruvate <=> ADP + Phosphoenolpyruvate (R00200, EC 2.7.1.40). Catalysed by pyruvate kinase: PKM (110215397); pyruvate kinase isozymes R/L: PKLR (110211952).

Citrate cycle, first carbon oxidation, oxaloacetate => 2-oxoglutarate (module M00010, complete in this genome):
1. Oxaloacetate + Acetyl-CoA <=> Citrate. Citrate + CoA <=> Acetyl-CoA + H2O + Oxaloacetate (R00351, EC 2.3.3.1). Catalysed by citrate synthase: CS (110210928).
2. Citrate => Isocitrate. Citrate <=> cis-Aconitate + H2O (R01325, EC 4.2.1.3). Catalysed by aconitate hydratase: ACO1 (110200833), ACO2 (110205836). Then: Isocitrate <=> cis-Aconitate + H2O (R01900, EC 4.2.1.3). Catalysed by aconitate hydratase: ACO1, ACO2. Alternatively: Citrate <=> Isocitrate (R01324, EC 4.2.1.3). Catalysed by aconitate hydratase: ACO1, ACO2.
3. Isocitrate => 2-Oxoglutarate. Isocitrate + NADP+ <=> Oxalosuccinate + NADPH + H+ (R01899, EC 1.1.1.42). Catalysed by isocitrate dehydrogenase: IDH2 (110193447), IDH1 (110223286). Then: Oxalosuccinate <=> 2-Oxoglutarate + CO2 (R00268, EC 1.1.1.42). Catalysed by isocitrate dehydrogenase: IDH2, IDH1. Alternatively: Isocitrate + NADP+ <=> 2-Oxoglutarate + CO2 + NADPH + H+ (R00267, EC 1.1.1.42). Catalysed by isocitrate dehydrogenase: IDH2, IDH1. Alternatively: Isocitrate + NAD+ <=> 2-Oxoglutarate + CO2 + NADH + H+ (R00709, EC 1.1.1.41). Catalysed by isocitrate dehydrogenase (NAD+): IDH3A (110200610), IDH3G (110201517), 110206915, IDH3B (110221012).

Glycine cleavage system (module M00621, complete in this genome):
1. Glycine + Lipoylprotein <=> [Protein]-S8-aminomethyldihydrolipoyllysine + CO2 (R03425, EC 1.4.4.2). Catalysed by glycine cleavage system P protein (glycine dehydrogenase): GLDC (110221657).
2. [Protein]-S8-aminomethyldihydrolipoyllysine + Tetrahydrofolate <=> Dihydrolipoylprotein + 5,10-Methylenetetrahydrofolate + Ammonia (R04125, EC 2.1.2.10). Catalysed by glycine cleavage system T protein (aminomethyltransferase): AMT (110216902).
3. Dihydrolipoylprotein => Lipoylprotein. Dihydrolipoylprotein + NAD+ <=> Lipoylprotein + NADH + H+ (R03815, EC 1.8.1.4). Catalysed by dihydrolipoyl dehydrogenase: DLD (110207017).
4. From the substrate of step 2: Glycine + Tetrahydrofolate => Ammonia + 5,10-Methylenetetrahydrofolate. Glycine + Tetrahydrofolate + NAD+ <=> 5,10-Methylenetetrahydrofolate + Ammonia + CO2 + NADH + H+ (R01221, EC 1.4.1.27). Catalysed by glycine cleavage system P protein (glycine dehydrogenase): GLDC; dihydrolipoyl dehydrogenase: DLD; glycine cleavage system T protein (aminomethyltransferase): AMT; glycine cleavage system H protein: 110212353, GCSH (110212637).

Serine biosynthesis, glycerate-3P => serine (module M00020, complete in this genome):
1. 3-Phospho-D-glycerate => 3-Phosphonooxypyruvate. 3-Phospho-D-glycerate + NAD+ <=> 3-Phosphonooxypyruvate + NADH + H+ (R01513, EC 1.1.1.95). Catalysed by D-3-phosphoglycerate dehydrogenase / 2-oxoglutarate reductase: PHGDH (110219689).
2. 3-Phosphonooxypyruvate => O-Phospho-L-serine. O-Phospho-L-serine + 2-Oxoglutarate <=> 3-Phosphonooxypyruvate + L-Glutamate (R04173, EC 2.6.1.52). Catalysed by phosphoserine aminotransferase: PSAT1 (110214621).
3. O-Phospho-L-serine => L-Serine. O-Phospho-L-serine + H2O <=> L-Serine + Orthophosphate (R00582, EC 3.1.3.3). Catalysed by phosphoserine phosphatase: PSPH (110222109).

Propanoyl-CoA metabolism, propanoyl-CoA => succinyl-CoA (module M00741, complete in this genome):
1. Propanoyl-CoA => (S)-Methylmalonyl-CoA. ATP + Propanoyl-CoA + HCO3- <=> ADP + Orthophosphate + (S)-Methylmalonyl-CoA (R01859, EC 6.4.1.3). Catalysed by propionyl-CoA carboxylase alpha subunit: PCCA (110192687); propionyl-CoA carboxylase beta subunit: PCCB (110208202).
2. (S)-Methylmalonyl-CoA => (R)-Methylmalonyl-CoA. (R)-Methylmalonyl-CoA <=> (S)-Methylmalonyl-CoA (R02765, EC 5.1.99.1). Catalysed by methylmalonyl-CoA/ethylmalonyl-CoA epimerase: MCEE (110195733).
3. (R)-Methylmalonyl-CoA <=> Succinyl-CoA (R00833, EC 5.4.99.2). Catalysed by methylmalonyl-CoA mutase: MMUT (110213501).

Reductive pentose phosphate cycle (Calvin cycle) (module M00165, partly present):
1. CO2 + D-Ribulose 1,5-bisphosphate => 3-Phospho-D-glycerate. Reaction R00024. No gene is listed for this step.
2. 3-Phospho-D-glycerate <=> 3-Phospho-D-glyceroyl phosphate. Reaction R01512 (PGK1, 110216465), as in step 7 of module M00001.
3. 3-Phospho-D-glyceroyl phosphate <=> D-Glyceraldehyde 3-phosphate. Reaction R01061 (110200972, GAPDH, 110216028), as in step 6 of module M00001.
4. D-Glyceraldehyde 3-phosphate <=> Glycerone phosphate. Reaction R01015 (TPI1), as in step 5 of module M00001.
5. D-Glyceraldehyde 3-phosphate + Glycerone phosphate <=> D-Fructose 1,6-bisphosphate. Reaction R01068 (ALDOC, ALDOB, ALDOA), as in step 4 of module M00001.
6. D-Fructose 1,6-bisphosphate => D-Fructose 6-phosphate. D-Fructose 1,6-bisphosphate + H2O <=> D-Fructose 6-phosphate + Orthophosphate (R00762, EC 3.1.3.11). Catalysed by fructose-1,6-bisphosphatase I: FBP1 (110197644), FBP2 (110197657).
7. D-Fructose 6-phosphate + D-Glyceraldehyde 3-phosphate <=> D-Erythrose 4-phosphate + D-Xylulose 5-phosphate. Reaction R01067 (110192953, TKTL1, TKT), as in step 8 of module M00004.
8. D-Erythrose 4-phosphate + Glycerone phosphate => Sedoheptulose 1,7-bisphosphate. Sedoheptulose 1,7-bisphosphate <=> Glycerone phosphate + D-Erythrose 4-phosphate (R01829, EC 4.1.2.13). Catalysed by fructose-bisphosphate aldolase, class I: ALDOC, ALDOB, ALDOA.
9. From the product of step 7: D-Erythrose 4-phosphate + D-Fructose 6-phosphate <=> Sedoheptulose 7-phosphate + D-Glyceraldehyde 3-phosphate. Reaction R08575 (TALDO1), as in step 7 of module M00004.
10. From the product of step 8: Sedoheptulose 1,7-bisphosphate => Sedoheptulose 7-phosphate. Reaction R01845. No gene is listed for this step.
11. Sedoheptulose 7-phosphate + D-Glyceraldehyde 3-phosphate <=> D-Ribose 5-phosphate + D-Xylulose 5-phosphate. Reaction R01641 (110192953, TKTL1, TKT), as in step 6 of module M00004.
12. D-Ribose 5-phosphate <=> D-Ribulose 5-phosphate. Reaction R01056 (RPIA), as in step 5 of module M00004.
13. From the product of step 11: D-Xylulose 5-phosphate <=> D-Ribulose 5-phosphate. Reaction R01529 (RPE), as in step 4 of module M00004.
14. D-Ribulose 5-phosphate => D-Ribulose 1,5-bisphosphate. Reaction R01523. No gene is listed for this step.

Citrate cycle (TCA cycle, Krebs cycle) (module M00009, partly present):
1. Acetyl-CoA + Oxaloacetate <=> Citrate. Reaction R00351 (CS), as in step 1 of module M00010.
2. Citrate => Isocitrate. Reaction R01325 (ACO1, ACO2), as in step 2 of module M00010. Then: Reaction R01900 (ACO1, ACO2), as in step 2 of module M00010. Alternatively: Reaction R01324 (ACO1, ACO2), as in step 2 of module M00010.
3. Isocitrate => 2-Oxoglutarate. Reaction R01899 (IDH2, IDH1), as in step 3 of module M00010. Then: Reaction R00268 (IDH2, IDH1), as in step 3 of module M00010. Alternatively: Reaction R00267 (IDH2, IDH1), as in step 3 of module M00010. Alternatively: Reaction R00709 (IDH3A, IDH3G, 110206915, IDH3B), as in step 3 of module M00010.
4. 2-Oxoglutarate + Enzyme N6-(lipoyl)lysine => [Dihydrolipoyllysine-residue succinyltransferase] S-succinyldihydrolipoyllysine. 2-Oxoglutarate + Thiamin diphosphate <=> 3-Carboxy-1-hydroxypropyl-ThPP + CO2 (R00621, EC 1.2.4.2). Catalysed by 2-oxoglutarate dehydrogenase E1 component: OGDH (110206564), OGDHL (110215502). Then: 3-Carboxy-1-hydroxypropyl-ThPP + Enzyme N6-(lipoyl)lysine <=> [Dihydrolipoyllysine-residue succinyltransferase] S-succinyldihydrolipoyllysine + Thiamin diphosphate (R03316, EC 1.2.4.2). Catalysed by 2-oxoglutarate dehydrogenase E1 component: OGDH, OGDHL. Alternatively: 2-Oxoglutarate + Enzyme N6-(lipoyl)lysine <=> [Dihydrolipoyllysine-residue succinyltransferase] S-succinyldihydrolipoyllysine + CO2 (R01700, EC 1.2.4.2). Catalysed by 2-oxoglutarate dehydrogenase E1 component: OGDH, OGDHL.
5. [Dihydrolipoyllysine-residue succinyltransferase] S-succinyldihydrolipoyllysine => Succinyl-CoA + Enzyme N6-(dihydrolipoyl)lysine. Succinyl-CoA + Enzyme N6-(dihydrolipoyl)lysine <=> CoA + [Dihydrolipoyllysine-residue succinyltransferase] S-succinyldihydrolipoyllysine (R02570, EC 2.3.1.61). Catalysed by 2-oxoglutarate dehydrogenase E2 component (dihydrolipoamide succinyltransferase): DLST (110208325).
6. Enzyme N6-(dihydrolipoyl)lysine => Enzyme N6-(lipoyl)lysine. Enzyme N6-(dihydrolipoyl)lysine + NAD+ <=> Enzyme N6-(lipoyl)lysine + NADH + H+ (R07618, EC 1.8.1.4). Catalysed by dihydrolipoyl dehydrogenase: DLD.
7. Succinyl-CoA <=> Succinate. GTP + Succinate + CoA <=> GDP + Orthophosphate + Succinyl-CoA (R00432, EC 6.2.1.4). Catalysed by succinyl-CoA synthetase alpha subunit: SUCLG1 (110196320); succinyl-CoA synthetase beta subunit: SUCLA2 (110213349), SUCLG2 (110222524). Alternatively: ITP + Succinate + CoA <=> IDP + Orthophosphate + Succinyl-CoA (R00727, EC 6.2.1.4). Catalysed by succinyl-CoA synthetase alpha subunit: SUCLG1; succinyl-CoA synthetase beta subunit: SUCLA2, SUCLG2.
8. Succinate <=> Fumarate. Quinone + Succinate <=> Hydroquinone + Fumarate (R02164, EC 1.3.5.1). Catalysed by succinate dehydrogenase (ubiquinone) flavoprotein subunit: SDHA (110207921); succinate dehydrogenase (ubiquinone) iron-sulfur subunit: SDHB (110198439); succinate dehydrogenase (ubiquinone) cytochrome b560 subunit: SDHC (110197971).
9. Fumarate <=> (S)-Malate. (S)-Malate <=> Fumarate + H2O (R01082, EC 4.2.1.2). Catalysed by fumarate hydratase, class II: FH (110205461).
10. (S)-Malate <=> Oxaloacetate. (S)-Malate + NAD+ <=> Oxaloacetate + NADH + H+ (R00342, EC 1.1.1.37). Catalysed by malate dehydrogenase: MDH1 (110207709); malate dehydrogenase: MDH2 (110221172).

Photorespiration (module M00532, partly present):
1. D-Ribulose 1,5-bisphosphate => 2-Phosphoglycolate + 3-Phospho-D-glycerate. Reaction R03140. No gene is listed for this step.
2. 2-Phosphoglycolate => Glycolate. 2-Phosphoglycolate + H2O <=> Glycolate + Orthophosphate (R01334, EC 3.1.3.18). Catalysed by phosphoglycolate phosphatase: PGP (110221946).
3. Glycolate + Oxygen <=> Glyoxylate + Hydrogen peroxide (R00475, EC 1.1.3.15). Catalysed by (S)-2-hydroxy-acid oxidase: HAO1 (110207876), HAO2 (110219627).
4. Hydrogen peroxide => Oxygen. 2 Hydrogen peroxide <=> Oxygen + 2 H2O (R00009, EC 1.11.1.6). Catalysed by catalase: CAT (110192623).
5. From the product of step 3: Glyoxylate + L-Glutamate => 2-Oxoglutarate + Glycine. Glycine + 2-Oxoglutarate <=> Glyoxylate + L-Glutamate (R00372, EC 2.6.1.44). Catalysed by alanine-glyoxylate transaminase / (R)-3-amino-2-methylpropionate-pyruvate transaminase: AGXT2 (110214612); alanine-glyoxylate transaminase / serine-glyoxylate transaminase / serine-pyruvate transaminase: AGXT (110210154).
  Alternative to step 5: Glyoxylate => Glycine. L-Alanine + Glyoxylate <=> Pyruvate + Glycine (R00369, EC 2.6.1.44). Catalysed by alanine-glyoxylate transaminase / (R)-3-amino-2-methylpropionate-pyruvate transaminase: AGXT2; alanine-glyoxylate transaminase / serine-glyoxylate transaminase / serine-pyruvate transaminase: AGXT.
6. Glycine => L-Serine. 5,10-Methylenetetrahydrofolate + Glycine + H2O <=> Tetrahydrofolate + L-Serine (R00945, EC 2.1.2.1). Catalysed by glycine hydroxymethyltransferase: SHMT1 (110194808), SHMT2 (110210966).
7. L-Serine + Glyoxylate <=> Hydroxypyruvate + Glycine (R00588, EC 2.6.1.45). Catalysed by alanine-glyoxylate transaminase / serine-glyoxylate transaminase / serine-pyruvate transaminase: AGXT.
8. Hydroxypyruvate => D-Glycerate. Reaction R01388 or R01392. No gene is listed for this step.
9. D-Glycerate => 3-Phospho-D-glycerate. Reaction R01514. No gene is listed for this step.
10. From the product of step 7: Glycine => Ammonia. Reaction R01221 (GLDC, DLD, AMT, 110212353, GCSH), as in step 4 of module M00621.

Malonate semialdehyde pathway, propanoyl-CoA => acetyl-CoA (module M00013, partly present):
1. Propanoyl-CoA => Propenoyl-CoA. Electron-transferring flavoprotein + Propanoyl-CoA <=> Reduced electron-transferring flavoprotein + Propenoyl-CoA (R04432, EC 1.3.8.1). Catalysed by butyryl-CoA dehydrogenase: ACADS (110222822). Alternatively: Propanoyl-CoA + Oxygen <=> Propenoyl-CoA + Hydrogen peroxide (R12356, EC 1.3.3.6). Catalysed by acyl-CoA oxidase: ACOX3 (110212210), ACOX1 (110219261).
2. Propenoyl-CoA => 3-Hydroxypropionyl-CoA. 3-Hydroxypropionyl-CoA <=> Propenoyl-CoA + H2O (R03045, EC 4.2.1.17). Catalysed by enoyl-CoA hydratase: ECHS1 (110214032).
3. 3-Hydroxypropionyl-CoA => 3-Hydroxypropanoate. 3-Hydroxypropanoate + CoA <=> 3-Hydroxypropionyl-CoA + H2O (R03158, EC 3.1.2.4). Catalysed by 3-hydroxyisobutyryl-CoA hydrolase: HIBCH (110213337).
4. 3-Hydroxypropanoate => 3-Oxopropanoate. Reaction R01608. No gene is listed for this step.
5. 3-Oxopropanoate => Acetyl-CoA. 3-Oxopropanoate + CoA + NAD+ <=> Acetyl-CoA + CO2 + NADH + H+ (R00705, EC 1.2.1.18, 1.2.1.27). Catalysed by malonate-semialdehyde dehydrogenase (acetylating) / methylmalonate-semialdehyde dehydrogenase: ALDH6A1 (110208335). Alternatively: 3-Oxopropanoate + CoA + NADP+ <=> Acetyl-CoA + CO2 + NADPH + H+ (R00706, EC 1.2.1.18). Catalysed by malonate-semialdehyde dehydrogenase (acetylating) / methylmalonate-semialdehyde dehydrogenase: ALDH6A1.

C4-dicarboxylic acid cycle, NAD - malic enzyme type (module M00171, partly present):
1. Phosphoenolpyruvate => Oxaloacetate. Reaction R00345. No gene is listed for this step.
2. Oxaloacetate <=> L-Aspartate. L-Aspartate + 2-Oxoglutarate <=> Oxaloacetate + L-Glutamate (R00355, EC 2.6.1.1). Catalysed by aspartate aminotransferase, cytoplasmic: GOT1L1 (110207741), GOT1 (110215368); aspartate aminotransferase, mitochondrial: GOT2 (110192416).
3. L-Aspartate <=> Oxaloacetate. Reaction R00355 (GOT1L1, GOT1, GOT2), as in step 2 of module M00171.
4. Oxaloacetate <=> (S)-Malate. Reaction R00342 (MDH1, MDH2), as in step 10 of module M00009.
5. (S)-Malate <=> Pyruvate. (S)-Malate + NAD+ <=> Pyruvate + CO2 + NADH + H+ (R00214, EC 1.1.1.38). Catalysed by malate dehydrogenase (oxaloacetate-decarboxylating): ME2 (110198151).
6. Pyruvate <=> L-Alanine. L-Alanine + 2-Oxoglutarate <=> Pyruvate + L-Glutamate (R00258, EC 2.6.1.2). Catalysed by alanine transaminase: GPT2 (110207447), 110214330, GPT (110214363).
7. L-Alanine <=> Pyruvate. Reaction R00258 (GPT2, 110214330, GPT), as in step 6 of module M00171.
8. Pyruvate => Phosphoenolpyruvate. Reaction R00206. No gene is listed for this step.

Further reactions:
  Crotonoyl-CoA <=> (S)-3-Hydroxybutanoyl-CoA. (S)-3-Hydroxybutanoyl-CoA <=> Crotonoyl-CoA + H2O (R03026, EC 4.2.1.17). Catalysed by enoyl-CoA hydratase: ECHS1.
  Acetoacetyl-CoA <=> Acetyl-CoA. 2 Acetyl-CoA <=> CoA + Acetoacetyl-CoA (R00238, EC 2.3.1.9). Catalysed by acetyl-CoA C-acetyltransferase: ACAT2 (110208607), ACAT1 (110214997).
  (2S)-Ethylmalonyl-CoA <=> (2R)-Ethylmalonyl-CoA (R09979, EC 5.1.99.1). Catalysed by methylmalonyl-CoA/ethylmalonyl-CoA epimerase: MCEE.
  Pyruvate => Oxaloacetate. ATP + Pyruvate + HCO3- <=> ADP + Orthophosphate + Oxaloacetate (R00344, EC 6.4.1.1). Catalysed by pyruvate carboxylase: PC (110195278).
  D-Glycerate => 2-Phospho-D-glycerate. D-Glycerate + ATP <=> 2-Phospho-D-glycerate + ADP (R08572, EC 2.7.1.165). Catalysed by glycerate 2-kinase: GLYCTK (110197546).
  Acetate => Acetyl-CoA. ATP + Acetate + CoA <=> AMP + Diphosphate + Acetyl-CoA (R00235, EC 6.2.1.1). Catalysed by acetyl-CoA synthetase: ACSS1 (110209027), ACSS2 (110216770).
  Glycerone => Glycerone phosphate. ATP + Glycerone <=> ADP + Glycerone phosphate (R01011, EC 2.7.1.29). Catalysed by triose/dihydroxyacetone kinase / FAD-AMP lyase (cyclizing): TKFC (110195388).
  (S)-Malate <=> Pyruvate + CO2. (S)-Malate + NADP+ <=> Pyruvate + CO2 + NADPH + H+ (R00216, EC 1.1.1.40). Catalysed by malate dehydrogenase (oxaloacetate-decarboxylating)(NADP+): ME1 (110196600), ME3 (110213408).
  D-Ribose 5-phosphate <=> 5-Phospho-alpha-D-ribose 1-diphosphate. ATP + D-Ribose 5-phosphate <=> AMP + 5-Phospho-alpha-D-ribose 1-diphosphate (R01049, EC 2.7.6.1). Catalysed by ribose-phosphate pyrophosphokinase: PRPS1 (110194736), PRPS2 (110222451).
  2-Oxoglutarate <=> L-Glutamate. L-Glutamate + NADP+ + H2O <=> 2-Oxoglutarate + Ammonia + NADPH + H+ (R00248, EC 1.4.1.3). Catalysed by glutamate dehydrogenase (NAD(P)+): GLUD1 (110215449).
  Pyruvate => Acetyl-CoA. Pyruvate + CoA + NAD+ <=> Acetyl-CoA + CO2 + NADH + H+ (R00209, EC 1.2.1.104). Catalysed by pyruvate dehydrogenase E1 component subunit alpha: 110206774, PDHA1 (110210843); pyruvate dehydrogenase E1 component subunit beta: PDHB (110195975); dihydrolipoyl dehydrogenase: DLD; pyruvate dehydrogenase E2 component (dihydrolipoyllysine-residue acetyltransferase): DLAT (110210680).
  Butanoyl-CoA => Crotonoyl-CoA. Butanoyl-CoA + FAD <=> FADH2 + Crotonoyl-CoA (R01175, EC 1.3.3.6, 1.3.8.1). Catalysed by acyl-CoA oxidase: ACOX3, ACOX1; butyryl-CoA dehydrogenase: ACADS.
  2-Oxoglutarate => Succinyl-CoA. 2-Oxoglutarate + CoA + NAD+ <=> Succinyl-CoA + CO2 + NADH + H+ (R08549, EC 1.2.1.105). Catalysed by 2-oxoglutarate dehydrogenase E1 component: OGDH, OGDHL; dihydrolipoyl dehydrogenase: DLD; 2-oxoglutarate dehydrogenase E2 component (dihydrolipoamide succinyltransferase): DLST.
  alpha-D-Glucose 6-phosphate <=> beta-D-Fructose 6-phosphate (R02740, EC 5.3.1.9). Catalysed by glucose-6-phosphate isomerase: GPI.
  L-Serine => Ammonia + Pyruvate. L-Serine <=> Pyruvate + Ammonia (R00220, EC 4.3.1.17, 4.3.1.19). Catalysed by threonine dehydratase: LOC110221504 (110221504); L-serine/L-threonine ammonia-lyase: SDS (110202080), SDSL (110202081).
  Ammonia => Carbamoyl phosphate. 2 ATP + Ammonia + CO2 + H2O <=> 2 ADP + Orthophosphate + Carbamoyl phosphate (R00149, EC 6.3.4.16). Catalysed by carbamoyl-phosphate synthase (ammonia): CPS1 (110223299).
  D-Gluconic acid => 6-Phospho-D-gluconate. ATP + D-Gluconic acid <=> ADP + 6-Phospho-D-gluconate (R01737, EC 2.7.1.12). Catalysed by gluconokinase: IDNK (110194568).
  Formaldehyde => Formate. S-Formylglutathione + H2O <=> Formate + Glutathione (R00527, EC 3.1.2.12). Catalysed by S-formylglutathione hydrolase: ESD (110213445).
  Formaldehyde => Formate. S-(Hydroxymethyl)glutathione + NAD+ <=> S-Formylglutathione + NADH + H+ (R06983, EC 1.1.1.284). Catalysed by S-(hydroxymethyl)glutathione dehydrogenase / alcohol dehydrogenase: ADH5 (110223057).
  D-Glucono-1,5-lactone => D-Gluconic acid. D-Glucono-1,5-lactone + H2O <=> D-Gluconic acid (R01519, EC 3.1.1.17). Catalysed by gluconolactonase: LOC110212829 (110212829), LOC110212850 (110212850).

Modules complete in this genome:
  Serine biosynthesis, glycerate-3P => serine (M00020)
  Citrate cycle, first carbon oxidation, oxaloacetate => 2-oxoglutarate (M00010)
  Glycolysis, core module involving three-carbon compounds (M00002)
  Pentose phosphate pathway (Pentose phosphate cycle) (M00004)
  PRPP biosynthesis, ribose-5P => PRPP (M00005)
  Pentose phosphate pathway, oxidative phase, glucose-6P => ribulose-5P (M00006)
  Glycolysis (Embden-Meyerhof pathway), glucose => pyruvate (M00001)
  Pentose phosphate pathway, non-oxidative phase, fructose-6P => ribose-5P (M00007)
  Propanoyl-CoA metabolism, propanoyl-CoA => succinyl-CoA (M00741)
  Glycine cleavage system (M00621)
  Pyruvate oxidation, pyruvate => acetyl-CoA (M00307)
